68892.124 (emmamglass/ProbioticsAndWomensHealth): Nitrogen metabolism
Organism: Streptococcus infantis
3 reactions and 6 genes.
The model file names no subsystems; reactions are grouped by the subsystem or pathway that their identifiers have in BiGG, VMH, KEGG or MetaCyc, so a group may be only a fragment of its pathway.
The model names genes by KEGG entries, such as vte:BHY08_05335. These are probably homologs, not this organism's own genes.

reaction | equation | compartment | EC | gene rule | PMID
rxn01016_c: ATP:carbamate phosphotransferase | Carbamate + ATP ⇌ ADP + Carbamoylphosphate | cytosol | 2.7.2.2 | vte:BHY08_05335 or haxi:HAALTHF_04080n or sor:SOR_1286 or sor:SOR_1285 | -
rxn14250_c: ethylnitronate:oxygen 2-oxidoreductase (nitrite-forming) | Ethylnitronate + O2 + H+ + FMNH2 ⇌ H2O + FMN + Acetaldehyde + Nitrite | cytosol | 1.13.12.16 | amij:EQM06_11510 | -
rxn14028_c: ammonium-hydroxide:NADP+ oxidoreductase | Nitrite + 3 NADH + 4 H+ → NH4OH + H2O + 3 NAD | cytosol | 1.7.1.4 | hpk:Hprae_0884 | -

Genes: vte:BHY08_05335, haxi:HAALTHF_04080n, sor:SOR_1286, sor:SOR_1285, hpk:Hprae_0884, amij:EQM06_11510